Pyruvate metabolism in an organism or community that the file does not name
Subsystem of SRR9220557.asm1 (Gibbons-Lab/2021_microbiome_course_data), a genome-scale metabolic model of an organism or community that the file does not name. It holds 12 reactions and 13 genes.
The model file names no subsystems; reactions are grouped by the subsystem or pathway that their identifiers have in BiGG, VMH, KEGG or MetaCyc, so a group may be only a fragment of its pathway.

1. Acetate kinase, EC 2.7.2.1, 2.7.2.15
   Acetate + ATP <-> Acetyl phosphate + ADP  (cytosol)
   Genes: k141_14_129 or k141_14_325

2. Phosphotransacetylase, EC 2.3.1.8
   Acetyl-CoA + Phosphate <-> Acetyl phosphate + CoA  (cytosol)
   Genes: k141_14_130

3. Alcohol dehydrogenase (L-lactaldehyde), EC 1.1.1.21, 1.1.1.6, 1.1.1.78
   L-Lactaldehyde + NAD+ <-> H+ + Methylglyoxal + NADH  (cytosol)
   Genes: k141_13_51

4. Aldose reductase (acetol)
   Acetol cytosol + H+ + NADPH -> (S)-Propane-1,2-diol + NADP+  (cytosol)
   Genes: k141_12_84 or k141_14_553

5. Lactate racemase, EC 5.1.2.1
   L-Lactate <-> D-Lactate  (cytosol)
   Genes: k141_13_362

6. D-lactate dehydrogenase, EC 1.1.1.28
   D-Lactate + NAD+ <-> H+ + NADH + Pyruvate  (cytosol)
   Genes: k141_14_565

7. Pyruvate formate lyase, EC 2.3.1.54
   CoA + Pyruvate -> Acetyl-CoA + Formate  (cytosol)
   Genes: k141_13_237 or (k141_13_236 and k141_13_237)

8. Acetaldehyde dehydrogenase (acetylating), EC 1.2.1.10
   Acetaldehyde + CoA + NAD+ <-> Acetyl-CoA + H+ + NADH  (cytosol)
   Genes: k141_14_335 or k141_14_553

9. Pyruvate flavodoxin oxidoreductase, EC 1.2.7.-, 1.2.7.1
   CoA + Flavodoxin (oxidized) - obsolete + H+ + Pyruvate -> Acetyl-CoA + CO2 + Flavodoxin (reduced) - obsolete  (cytosol)

10. Sodium transport out via ABC system, EC 3.6.3.15, 3.6.3.7
   ATP [cytosol] + H2O [cytosol] + Sodium [cytosol] -> ADP [cytosol] + H+ [cytosol] + Sodium [extracellular space] + Phosphate [cytosol]
   Genes: k141_13_292

11. Alcohol dehydrogenase  reverse rxn  acetaldehyde   ethanol, EC 1.1.1.1, 1.1.1.71
   Acetaldehyde + H+ + NADH <-> Ethanol + NAD+  (cytosol)
   Genes: k141_13_51 or k141_14_453

12. Alcohol dehydrogenase (ethanol), EC 1.1.1.1, 1.1.1.71
   Ethanol + NAD+ <-> Acetaldehyde + H+ + NADH  (cytosol)
   Genes: k141_13_51 or k141_14_335 or k141_14_453 or k141_14_553

Genes: k141_14_335, k141_14_553, k141_14_129, k141_14_325, k141_13_51, k141_14_453, k141_12_84, k141_14_565, k141_13_362, k141_13_292, k141_13_237, k141_13_236, k141_14_130